Fatty acid oxidation in Escherichia coli EPECa14
Subsystem of AGORA2 Escherichia coli EPECa14, a genome-scale metabolic model of Escherichia coli EPECa14, version 2.01. It holds 21 reactions and 20 genes.

1. acetyl-CoA C-acyltransferase (butanoyl-CoA) (r), EC 2.3.1.16
   Acetyl-CoA + Butanoyl-CoA <-> 3-Oxohexanoyl-CoA + CoA  (cytosol)
   Genes: (WP_000438727.1 or WP_000352631.1 or ECEPECA14_RS12705 or ECEPECA14_RS18095) or (ECEPECA14_RS18095 or WP_001206179.1 or ECEPECA14_RS12705)

2. acetyl-CoA C-acyltransferase (hexanoyl-CoA) (r), EC 2.3.1.16
   Acetyl-CoA + Hexanoyl-CoA (n-C6:0CoA) <-> 3-Oxooctanoyl-CoA + CoA  (cytosol)
   Genes: ECEPECA14_RS18095 or ECEPECA14_RS12705 or WP_000352631.1 or WP_000438727.1

3. acetyl-CoA C-acyltransferase (octanoyl-CoA) (r), EC 2.3.1.16
   Acetyl-CoA + Octanoyl-CoA (n-C8:0CoA) <-> 3-Oxodecanoyl-CoA + CoA  (cytosol)
   Genes: WP_000352631.1 or WP_000438727.1 or ECEPECA14_RS18095 or ECEPECA14_RS12705

4. acetyl-CoA C-acyltransferase (decanoyl-CoA) (r), EC 2.3.1.16
   Acetyl-CoA + Decanoyl-CoA (n-C10:0CoA) <-> 3-Oxododecanoyl-CoA + CoA  (cytosol)
   Genes: ECEPECA14_RS18095 or ECEPECA14_RS12705 or WP_000352631.1 or WP_000438727.1

5. acetyl-CoA C-acyltransferase (dodecanoyl-CoA) (r), EC 2.3.1.16
   Acetyl-CoA + Dodecanoyl-CoA (n-C12:0CoA) <-> 3-Oxotetradecanoyl-CoA + CoA  (cytosol)
   Genes: WP_000438727.1 or WP_000352631.1 or ECEPECA14_RS12705 or ECEPECA14_RS18095

6. acetyl-CoA C-acyltransferase (tetradecanoyl-CoA) (r), EC 2.3.1.16
   Acetyl-CoA + Tetradecanoyl-CoA (n-C14:0CoA) <-> 3-oxopalmitoyl-CoA(4-) + CoA  (cytosol)
   Genes: WP_000352631.1 or WP_000438727.1 or ECEPECA14_RS18095 or ECEPECA14_RS12705

7. O-Acylcarnitine acylhydrolase
   H2O + O-Acylcarnitine <-> R total + L-Carnitine + H+  (cytosol)
   Genes: WP_000815449.1 or ECEPECA14_RS12335

8. crotonobetainyl-CoA: carnitine CoA transferase, EC 2.8.3.21
   L-Carnitine + crotonobetainyl-CoA <-> L-Carnitinyl-CoA + crotonobetaine  (cytosol)
   Genes: ECEPECA14_RS23435

9. Butyrobetainyl-CoA conversion to crotonobetainyl-CoA
   gamma-butyrobetainyl-CoA + NAD+ <-> crotonobetainyl-CoA + H+ + NADH  (cytosol)

10. Acylcoa Hydrolase, Cis, Cis-11, 14-Eicosadienoyl Coenzyme A
   cis,cis-11,14-eicosadienoyl-CoA + H2O -> CoA + Cis,Cis-11,14-Eicosadienoic Acid + H+  (cytosol)
   Genes: ECEPECA14_RS00105 or ECEPECA14_RS00855

11. (13Z,16Z)-Docosadi-13,16-enoyl-CoA hydrolase
   (13Z,16Z)-Docosadi-13,16-enoyl-CoA + H2O <-> CoA + 13,16-Docosadienoic acid + 2 H+  (cytosol)
   Genes: ECEPECA14_RS00105 or ECEPECA14_RS00855

12. fatty-acyl-ACP hydrolase, EC 3.1.2.21
   H2O + Octanoyl-ACP (n-C8:0ACP) -> acyl carrier protein + H+ + octanoate (n-C8:0)  (cytosol)
   Genes: ECEPECA14_RS00855 or ECEPECA14_RS00105

13. Acetyl Coenzyme A Acp Transacylase, EC 2.3.1.38
   acyl carrier protein + Acetyl-CoA <-> Acetyl-ACP + CoA  (cytosol)
   Genes: ECEPECA14_RS19595 and ECEPECA14_RS0126040

14. fatty-acyl-ACP hydrolase
   Decanoyl-ACP (n-C10:0ACP) + H2O <-> acyl carrier protein + caprate + H+  (cytosol)
   Genes: ECEPECA14_RS00855 or ECEPECA14_RS00105

15. Malonyl Coenzyme A-Acp Transacylase, EC 2.3.1.85
   acyl carrier protein + Malonyl-CoA <-> CoA + Malonyl-[acyl-carrier protein]  (cytosol)
   Genes: WP_000191355.1 or ECEPECA14_RS19590

16. (3S)-3-Hydroxyacyl-CoA:NAD+ oxidoreductase
   (S)-3-Hydroxyacyl-CoA + NAD+ <-> 3-Oxoacyl-CoA + H+ + NADH  (cytosol)
   Genes: ECEPECA14_RS12700 or ECEPECA14_RS18100

17. Palmitoyl Coenzyme A Hydrolase, EC 3.1.2.2
   clupanodonyl CoA + H2O -> clupanodonic acid + CoA + H+  (cytosol)
   Genes: ECEPECA14_RS00855 or ECEPECA14_RS00105

18. Palmitoyl Coenzyme A Hydrolase, EC 3.1.2.2
   11Z,14Z,17Z-Eicosatrienoyl Coenzyme A + H2O -> 11,14,17-Eicosatrienoic acid + CoA + H+  (cytosol)
   Genes: ECEPECA14_RS00105 or ECEPECA14_RS00855

19. Palmitoyl Coenzyme A Hydrolase, EC 3.1.2.2
   adrenyl coenzyme A + H2O -> adrenic acid + CoA + H+  (cytosol)
   Genes: ECEPECA14_RS00855 or ECEPECA14_RS00105

20. Palmitoyl-CoA:retinol O-acyltransferase
   O2 + Palmitoyl-CoA (n-C16:0CoA) + All-trans-Retinol -> Retinyl Palmitate + CoA + H2O  (cytosol)
   Genes: ECEPECA14_RS18310 or WP_000086722.1

21. (5-Glutamyl)-Peptide:Amino-Acid 5-Glutamyltransferase Arachidonic Acid Metabolism, EC 3.4.19.14
   H2O + leukotriene C4(2-) <-> L-glutamate + Leukotriene D4  (cytosol)
   Genes: WP_000568425.1 or WP_000513775.1

Genes: WP_000438727.1, WP_000352631.1, ECEPECA14_RS12705, ECEPECA14_RS18095, WP_001206179.1, WP_000815449.1, ECEPECA14_RS12335, ECEPECA14_RS19595, ECEPECA14_RS0126040, ECEPECA14_RS00105, ECEPECA14_RS00855, ECEPECA14_RS23435, ECEPECA14_RS12700, ECEPECA14_RS18100, WP_000191355.1, ECEPECA14_RS19590, ECEPECA14_RS18310, WP_000086722.1, WP_000568425.1, WP_000513775.1